AGORA2 Escherichia coli TW10722: Bile acid metabolism
Organism: Escherichia coli TW10722
3 reactions.

1. 7-alpha-hydroxysteroid dehydrogenase
   Cholate + NAD+ ⇌ 3alpha,12alpha-Dihydroxy-7-oxo-5beta-cholanate + H+ + NADH  (cytosol)

2. 7-alpha hydroxysteroid dehydrogenase, NAD+ dependent, cholate specific, periplasmatic
   Cholate [periplasm] + NAD+ [cytosol] ⇌ 3alpha,12alpha-Dihydroxy-7-oxo-5beta-cholanate [periplasm] + H+ [cytosol] + NADH [cytosol]

3. 7-alpha hydroxysteroid dehydrogenase, NAD+ dependent, chenodeoxycholate specific, periplasmatic
   chenodeoxycholate [periplasm] + NAD+ [cytosol] ⇌ 7-Dehydrochenodeoxycholate [periplasm] + H+ [cytosol] + NADH [cytosol]